Path2Models BMID000000141487: Inositol phosphate metabolism
Organism: Beutenbergia cavernae (strain ATCC BAA-8 / DSM 12333 / NBRC 16432)
14 reactions and 21 genes.
The model assigns no subsystems; reactions are grouped by the KEGG pathway of their KEGG reaction, so a group may be only a fragment of its pathway. Arrows are two-way because the pipeline did not curate directions.

1. D-glyceraldehyde-3-phosphate aldose-ketose-isomerase (MNXR5115_i), EC 5.3.1.1
   glycerone phosphate <=> D-glyceraldehyde 3-phosphate  (intracellular)
   Genes: Bcav_1549 or Bcav_2169 or MetaCyc_GI1Z_1569_MONOMER or MetaCyc_GI1Z_2200_MONOMER

2. 1D-myo-inositol-3-phosphate lyase (isomerizing) (MNXR60386_i), EC 5.5.1.4
   beta-D-glucose 6-phosphate(2-) <=> 1D-myo-inositol 3-phosphate(2-)  (intracellular)
   Genes: Bcav_4201 or MetaCyc_GI1Z_4254_MONOMER

3. 1D-myo-Inositol 3-phosphate phosphohydrolase (MNXR3546_i), EC 3.1.3.25
   H2O + 1D-myo-inositol 3-phosphate(2-) <=> myo-inositol + phosphate  (intracellular)
   Genes: Bcav_1550 or Bcav_1934 or MetaCyc_GI1Z_3162_MONOMER

4. myo-Inositol:NAD+ 2-oxidoreductase (MNXR3109_i), EC 1.1.1.18
   H(+) + NADH(2-) + 2,4,6/3,5-pentahydroxycyclohexanone <=> myo-inositol + NAD(+)  (intracellular)
   Genes: Bcav_0731 or Bcav_1659

5. 1D-myo-Inositol 4-phosphate phosphohydrolase (MNXR3547_i), EC 3.1.3.25
   H2O + 1D-myo-inositol 4-phosphate(2-) <=> myo-inositol + phosphate  (intracellular)
   Genes: Bcav_1550 or Bcav_1934

6. 1D-myo-Inositol 1-phosphate phosphohydrolase (MNXR3542_i), EC 3.1.3.25
   H2O + 1D-myo-inositol 1-phosphate(2-) <=> myo-inositol + phosphate  (intracellular)
   Genes: Bcav_1550 or Bcav_1934 or MetaCyc_GI1Z_3162_MONOMER or MetaCyc_GI1Z_1570_MONOMER or MetaCyc_GI1Z_1960_MONOMER

7. 3-Oxopropanoate:NAD+ oxidoreductase (decarboxylating, CoA-acetylating) (MNXR3607_i), EC 1.2.1.-, 1.2.1.18, 1.2.1.27
   CoA + 3-oxopropanoate + NAD(+) <=> NADH(2-) + CO(2) + acetyl-CoA(4-)  (intracellular)
   Genes: Bcav_0729 or Bcav_4183

8. 3-Oxopropanoate:NADP+ oxidoreductase (decarboxylating, CoA-acetylating) (MNXR5704_i), EC 1.2.1.-, 1.2.1.18
   CO(2) + acetyl-CoA(4-) + NADPH <=> CoA + 3-oxopropanoate + NADP(+)  (intracellular)
   Genes: Bcav_0729 or Bcav_4183

9. D-chiro-inositol:NAD+ oxidoreductase (MNXR36685_i), EC 1.1.1.18, 1.1.1.n6
   H(+) + NADH(2-) + 2D-2,3,5/4,6-pentahydroxycyclohexanone <=> 1D-chiro-inositol + NAD(+)  (intracellular)
   Genes: Bcav_0731 or Bcav_1659

10. 2,4,6/3,5-Pentahydroxycyclohexanone hydro-lyase (MNXR57735_i), EC 4.2.1.44
   H(+) + 3D-3,5/4-trihydroxycyclohexane-1,2-dione + H2O <=> 2,4,6/3,5-pentahydroxycyclohexanone  (intracellular)
   Genes: Bcav_0730

11. 3D-(3,5/4)-Trihydroxycyclohexane-1,2-dione acylhydrolase (decyclizing) (MNXR60863_i), EC 3.7.1.-, 3.7.1.n2
   H(+) + 3D-3,5/4-trihydroxycyclohexane-1,2-dione + H2O <=> H(+) + 5-deoxy-D-glucuronate  (intracellular)
   Genes: Bcav_0728

12. 5-Deoxy-glucuranate isomerase (MNXR18179_i), EC 5.3.1.-, 5.3.1.n1
   5-dehydro-2-deoxy-D-gluconate <=> 5-deoxy-D-glucuronate  (intracellular)
   Genes: Bcav_0727

13. ATP:5-dehydro-2-deoxy-D-gluconate 6-phosphotransferase (MNXR8291_i), EC 2.7.1.92
   H(+) + 6-phosphonato-5-dehydro-2-deoxy-D-gluconate(3-) + ADP <=> 5-dehydro-2-deoxy-D-gluconate + ATP  (intracellular)
   Genes: Bcav_0725

14. myo-inositol-hexakisphosphate 4-phosphohydrolase (MNXR6331_i), EC 3.1.3.26, 3.1.3.62
   H2O + 1D-myo-inositol hexakisphosphate <=> 1D-myo-inositol 1,2,3,5,6-pentakisphosphate(10-) + phosphate  (intracellular)
   Genes: MetaCyc_GI1Z_3388_MONOMER or MetaCyc_GI1Z_3709_MONOMER

Genes: Bcav_1549, Bcav_2169, MetaCyc_GI1Z_1569_MONOMER, MetaCyc_GI1Z_2200_MONOMER, Bcav_0729, Bcav_4183, Bcav_1550, Bcav_1934, MetaCyc_GI1Z_3162_MONOMER, Bcav_4201, MetaCyc_GI1Z_4254_MONOMER, Bcav_0731, Bcav_1659, MetaCyc_GI1Z_1570_MONOMER, MetaCyc_GI1Z_1960_MONOMER, Bcav_0730, Bcav_0728, Bcav_0727, Bcav_0725, MetaCyc_GI1Z_3388_MONOMER, MetaCyc_GI1Z_3709_MONOMER